Pathway: Propanoate metabolism - Actinomyces sp. oral taxon 414
KEGG pathway acq00640
Organism: Actinomyces sp. oral taxon 414 (Prokaryotes > Bacteria > Actinomycetota > Actinomyces)
Genes are placed on KEGG's reference pathway by orthology. The organism may not use every step.
Class: Metabolism > Carbohydrate metabolism

Reactions:
  Propanoyl-CoA => (S)-Methylmalonyl-CoA. ATP + Propanoyl-CoA + HCO3- <=> ADP + Orthophosphate + (S)-Methylmalonyl-CoA (R01859, EC 6.4.1.3). Catalysed by propionyl-CoA carboxylase beta subunit: AM609_06770; acetyl-CoA/propionyl-CoA/long-chain acyl-CoA carboxylase, biotin carboxylase, biotin carboxyl carrier protein: AM609_06775.
  (Z)-But-2-ene-1,2,3-tricarboxylate <=> (2S,3R)-3-Hydroxybutane-1,2,3-tricarboxylate. (2S,3R)-3-Hydroxybutane-1,2,3-tricarboxylate <=> (Z)-But-2-ene-1,2,3-tricarboxylate + H2O (R04425, EC 4.2.1.99). Catalysed by aconitate hydratase A / 2-methylisocitrate dehydratase: acnA (AM609_05655).
  Propanoyl phosphate <=> Propanoyl-CoA. Propanoyl-CoA + Orthophosphate <=> Propanoyl phosphate + CoA (R00921, EC 2.3.1.8). Catalysed by phosphate acetyltransferase: AM609_02300.
  2-Oxobutanoate <=> Propanoyl-CoA. 2-Oxobutanoate + CoA <=> Propanoyl-CoA + Formate (R06987, EC 2.3.1.54). Catalysed by formate C-acetyltransferase: AM609_07265.
  Enzyme N6-(dihydrolipoyl)lysine => Enzyme N6-(lipoyl)lysine. Enzyme N6-(dihydrolipoyl)lysine + NAD+ <=> Enzyme N6-(lipoyl)lysine + NADH + H+ (R07618, EC 1.8.1.4). Catalysed by dihydrolipoyl dehydrogenase: AM609_07300.
  Propanoate <=> Propanoyl phosphate. ATP + Propanoate <=> ADP + Propanoyl phosphate (R01353, EC 2.7.2.1). Catalysed by acetate kinase: AM609_02295.
  Acetyl-CoA => Malonyl-CoA. ATP + Acetyl-CoA + HCO3- <=> ADP + Orthophosphate + Malonyl-CoA (R00742, EC 6.4.1.2). Catalysed by acetyl-CoA/propionyl-CoA/long-chain acyl-CoA carboxylase, biotin carboxylase, biotin carboxyl carrier protein: AM609_06775.
  Succinate <=> Succinyl-CoA. ATP + Succinate + CoA <=> ADP + Orthophosphate + Succinyl-CoA (R00405, EC 6.2.1.5). Catalysed by succinyl-CoA synthetase alpha subunit: AM609_09200; succinyl-CoA synthetase beta subunit: AM609_09205.
  2-Hydroxybutanoic acid <=> 2-Oxobutanoate. 2-Hydroxybutanoic acid + NAD+ <=> 2-Oxobutanoate + NADH + H+ (R01000, EC 1.1.1.27). Catalysed by L-lactate dehydrogenase: AM609_04550.
